One subsystem of 888050.3 (emmamglass/ProbioticsAndWomensHealth), a genome-scale metabolic model of Schaalia cardiffensis F0333: 40 reactions.
The model file names no subsystems; reactions are grouped by the subsystem or pathway that their identifiers have in BiGG, VMH, KEGG or MetaCyc, so a group may be only a fragment of its pathway.

reaction | equation | compartment | EC | gene rule | PMID
Riboflavin permease | Riboflavin [extracellular] ⇌ Riboflavin [cytosol] | several | - | - | -
JM_Cre_733 | Oxaloacetate [extracellular] + H+ [extracellular] + Citrate [extracellular] ⇌ Oxaloacetate [cytosol] + H+ [cytosol] + Citrate [cytosol] | several | - | - | -
Light_rxn_1 | 2 NADPH [cytosol] + O2 [cytosol] + 14 H+ [cytosol] → 2 H2O [extracellular] + 2 NADP [cytosol] + 12 H+ [extracellular] | several | - | - | -
Light_rxn_2 | 3 ADP [cytosol] + 3 Phosphate [extracellular] + 14 H+ [extracellular] ⇌ 3 H2O [cytosol] + 3 ATP [cytosol] + 11 H+ [cytosol] | several | - | - | -
tryptophan uptake | L-Tryptophan [extracellular] ⇌ L-Tryptophan [cytosol] | several | - | - | -
deoxycytidine transport via diffusion (extracellular to periplasm) | Deoxycytidine [extracellular] ⇌ Deoxycytidine [cytosol] | several | - | - | -
Mg2+-Importing Atpase | Mg [extracellular] + H2O [extracellular] + ATP [cytosol] → ADP [cytosol] + Phosphate [cytosol] + H+ [cytosol] + Mg [cytosol] | several | 3.6.3.2, 7.2.2.m | - | -
Trans-Rxnavi-26433.Ce.Brachyexp.2-Deoxyribose_2-Deoxyribose | Thyminose [extracellular] ⇌ Thyminose [cytosol] | several | - | - | -
Cotransport of L-alanine and H+ | 2 L-Alanine [extracellular] + 2 H+ [extracellular] ⇌ 2 L-Alanine [cytosol] + 2 H+ [cytosol] | several | - | - | -
Fructose transport via PEP:Pyr PTS (f6p generating) (periplasm) | D-Fructose [extracellular] + Phosphoenolpyruvate [cytosol] → Pyruvate [cytosol] + D-fructose-6-phosphate [cytosol] | several | - | - | -
Oxaloacetate Decarboxylase (na pump) | Oxaloacetate [extracellular] + H+ [extracellular] + 2 Na+ [extracellular] ⇌ CO2 [cytosol] + Pyruvate [cytosol] + 2 Na+ [cytosol] | several | - | - | -
calcium (Ca+2) transport via diffusion (extracellular to periplasm) | Ca2+ [extracellular] ⇌ Ca2+ [cytosol] | several | - | - | -
Chloride/Proton Antiport | 2 Cl- [extracellular] + H+ [extracellular] ⇌ H+ [cytosol] + 2 Cl- [cytosol] | several | - | - | -
Cotransport of L-methionine and H+ | 2 L-Methionine [extracellular] + 2 H+ [extracellular] ⇌ 2 L-Methionine [cytosol] + 2 H+ [cytosol] | several | - | - | -
Trans-Rxnbwi-115362.Ce.Maizeexp.Val_Val | L-Valine [extracellular] ⇌ L-Valine [cytosol] | several | - | - | -
cobalt (Co+2) transport out via proton antiport (periplasm) | Co2+ [extracellular] + H+ [extracellular] ⇌ H+ [cytosol] + Co2+ [cytosol] | several | - | - | -
TRANS-RXN-227.cm | Citrulline [extracellular] ⇌ Citrulline [cytosol] | several | - | - | -
Cotransport of L-cysteine and H+ | 2 L-Cysteine [extracellular] + 2 H+ [extracellular] ⇌ 2 H+ [cytosol] + 2 L-Cysteine [cytosol] | several | - | - | -
Cotransport of L-phenylalanine and H+ | 2 L-Phenylalanine [extracellular] + 2 H+ [extracellular] ⇌ 2 L-Phenylalanine [cytosol] + 2 H+ [cytosol] | several | - | - | -
Cotransport of L-leucine and H+ | 2 L-Leucine [extracellular] + 2 H+ [extracellular] ⇌ 2 H+ [cytosol] + 2 L-Leucine [cytosol] | several | - | - | -
L-proline transport via diffusion (extracellular to periplasm) | L-Proline [extracellular] ⇌ L-Proline [cytosol] | several | - | - | -
Nicotinamide Transport | Nicotinamide [extracellular] ⇌ Nicotinamide [cytosol] | several | - | - | -
Nonpolar-Amino-Acid-Transporting Atpase | L-Proline [extracellular] + H2O [extracellular] + ATP [cytosol] → ADP [cytosol] + Phosphate [cytosol] + H+ [cytosol] + L-Proline [cytosol] | several | 3.6.3.22 | - | -
ATP phosphohydrolase (polar-amino-acid-importing) | L-Tyrosine [extracellular] + H2O [extracellular] + ATP [cytosol] → ADP [cytosol] + Phosphate [cytosol] + H+ [cytosol] + L-Tyrosine [cytosol] | several | 3.6.3.21 | - | -
Pantothenate transport via diffusion (extracellular to periplasm) | PAN [extracellular] ⇌ PAN [cytosol] | several | - | - | -
TRANS-RXN0-240.cp | BIOT [extracellular] ⇌ BIOT [cytosol] | several | - | - | -
manganese transport in via permease (no H+) | Mn2+ [extracellular] ⇌ Mn2+ [cytosol] | several | - | - | -
Folate Transport (Plasma Membrane) | Folate [extracellular] ⇌ Folate [cytosol] | several | - | - | -
Thiamin Transport (Plasma Membrane) | Thiamin [extracellular] ⇌ Thiamin [cytosol] | several | - | - | -
Vitamin B6 Transport (Plasma Membrane) | Pyridoxol [extracellular] ⇌ Pyridoxol [cytosol] | several | - | - | -
D-Glucose Transport Via Pep:Pyr Pts | D-Glucose [extracellular] + Phosphoenolpyruvate [cytosol] → Pyruvate [cytosol] + D-glucose-6-phosphate [cytosol] | several | - | - | -
L-Lysine Transport Out Via Proton Antiport Reversible | L-Lysine [extracellular] + H+ [extracellular] ⇌ L-Lysine [cytosol] + H+ [cytosol] | several | - | - | -
Cotransport of L-histidine and H+ | 2 H+ [extracellular] + 2 L-Histidine [extracellular] ⇌ 2 H+ [cytosol] + 2 L-Histidine [cytosol] | several | - | - | -
Trans-Rxnbwi-115637.Ce.Maizeexp.Ile_Ile | H+ [extracellular] + L-Isoleucine [extracellular] ⇌ H+ [cytosol] + L-Isoleucine [cytosol] | several | - | - | -
Cotransport of L-glycine and H+ | 2 Glycine [extracellular] + 2 H+ [extracellular] ⇌ 2 Glycine [cytosol] + 2 H+ [cytosol] | several | - | - | -
Cotransport of L-serine and H+ | 2 L-Serine [extracellular] + 2 H+ [extracellular] ⇌ 2 L-Serine [cytosol] + 2 H+ [cytosol] | several | - | - | -
Trans-Rxnbwi-115362.Ce.Maizeexp.Asn_Asn | L-Asparagine [extracellular] ⇌ L-Asparagine [cytosol] | several | - | - | -
aspartate-glutamate peroxisomal shuttle | L-Glutamate [extracellular] + L-Aspartate [extracellular] ⇌ L-Glutamate [cytosol] + L-Aspartate [cytosol] | several | - | - | -
L-threonine transport via diffusion (extracellular to periplasm) | L-Threonine [extracellular] ⇌ L-Threonine [cytosol] | several | - | - | -
sodium independent glutamine/arginine exchange | L-Arginine [extracellular] + L-Glutamine [extracellular] ⇌ L-Arginine [cytosol] + L-Glutamine [cytosol] | several | - | - | -

Subsystem: Transport